SRR9222331.asm1 (Gibbons-Lab/2021_microbiome_course_data): Selenoamino acid metabolism
Organism: an organism or community that the file does not name
4 reactions and 2 genes.
The model file names no subsystems; reactions are grouped by the subsystem or pathway that their identifiers have in BiGG, VMH, KEGG or MetaCyc, so a group may be only a fragment of its pathway.

1. Selenate adenylyltransferase (SELADT), EC 2.7.7.4
   ATP + H+ + Selenate -> Adenylylselenate + Diphosphate  (cytosol)

2. Adenylyl-selenate kinase (ADSELK), EC 2.7.1.25
   Adenylylselenate + ATP -> 3'-Phosphoadenylylselenate + ADP + H+  (cytosol)

3. O3-Acetyl-L-serine acetate-lyase (adding hydrogen sulfide), cytosol (ACSERL), EC 2.5.1.47
   O-Acetyl-L-serine + Selenide -> Acetate + Selenocysteine  (cytosol)
   Genes: k79_78_43

4. Selenocysteine lyase (nadph) (SELCYSLY3)
   NADPH + Selenocysteine -> L-Alanine + NADP+ + Selenide  (cytosol)
   Genes: k79_40_30